A KEGG organism pathway
Organism: Geobacillus sp. C56-T3 (Prokaryotes > Bacteria > Bacilli > Geobacillus)
Projected from a reference pathway through KEGG orthologs, so not all of it need apply to this organism.

## Reactions
  D-Ornithine <=> 5-Amino-2-oxopentanoic acid. D-Ornithine + 2-Oxo acid <=> 5-Amino-2-oxopentanoic acid + D-Amino acid (R02459, EC 2.6.1.21). Catalysed by D-alanine transaminase: GC56T3_2889.
  D-Arginine <=> 5-Guanidino-2-oxopentanoate. D-Arginine + 2-Oxo acid <=> 5-Guanidino-2-oxopentanoate + D-Amino acid (R02924, EC 2.6.1.21). Catalysed by D-alanine transaminase: GC56T3_2889.
  L-Alanine <=> D-Alanine (R00401, EC 5.1.1.1). Catalysed by alanine racemase: GC56T3_0210.
  D-Alanine <=> Pyruvate. D-Alanine + 2-Oxoglutarate <=> Pyruvate + D-Glutamate (R01148, EC 2.6.1.21). Catalysed by D-alanine transaminase: GC56T3_2889.
  D-Alanine => D-Alanyl-D-alanine. ATP + 2 D-Alanine <=> ADP + Orthophosphate + D-Alanyl-D-alanine (R01150, EC 6.3.2.4). Catalysed by D-alanine-D-alanine ligase: GC56T3_0203.
  D-Alanine <=> Pyruvate. D-Amino acid + Pyruvate <=> 2-Oxo acid + D-Alanine (R01344, EC 2.6.1.21). Catalysed by D-alanine transaminase: GC56T3_2889.
  D-Glutamine => D-Glutamate. D-Glutamine + H2O <=> D-Glutamate + Ammonia (R01579, EC 3.5.1.2). Catalysed by glutaminase: GC56T3_1390; phosphoribosylformylglycinamidine synthase subunit PurQ / glutaminase: GC56T3_0313.
  D-Glutamate => UDP-N-acetylmuramoyl-L-alanyl-D-glutamate. ATP + UDP-N-acetylmuramoyl-L-alanine + D-Glutamate <=> ADP + Orthophosphate + UDP-N-acetylmuramoyl-L-alanyl-D-glutamate (R02783, EC 6.3.2.9). Catalysed by UDP-N-acetylmuramoylalanine--D-glutamate ligase: GC56T3_2455.
  L-Glutamate <=> D-Glutamate (R00260, EC 5.1.1.3). Catalysed by glutamate racemase: GC56T3_0824.
  D-Serine <=> Pyruvate. D-Serine <=> Pyruvate + Ammonia (R00221, EC 4.3.1.18). Catalysed by D-serine dehydratase: GC56T3_1600.
  D-Phenylalanine <=> Phenylpyruvate. D-Phenylalanine + 2-Oxoglutarate <=> Phenylpyruvate + D-Glutamate (R01582, EC 2.6.1.21). Catalysed by D-alanine transaminase: GC56T3_2889.
  LL-2,6-Diaminoheptanedioate <=> meso-2,6-Diaminoheptanedioate (R02735, EC 5.1.1.7). Catalysed by diaminopimelate epimerase: GC56T3_0548.
  meso-2,6-Diaminoheptanedioate => L-Lysine. meso-2,6-Diaminoheptanedioate <=> L-Lysine + CO2 (R00451, EC 4.1.1.20). Catalysed by diaminopimelate decarboxylase: GC56T3_1203.
  D-Lysine => 6-Amino-2-oxohexanoate. D-Lysine + 2-Oxo acid <=> 6-Amino-2-oxohexanoate + D-Amino acid (R02851, EC 2.6.1.21). Catalysed by D-alanine transaminase: GC56T3_2889.

The pathway described above: D-Amino acid metabolism - Geobacillus sp. C56-T3
KEGG pathway gct00470
Class: Metabolism > Metabolism of other amino acids
